L-idonate degradation in Paracoccus denitrificans
Subsystem of Paracoccus_denitrificans (SergioBordel/ModelParacoccus), a genome-scale metabolic model of Paracoccus denitrificans. It holds 4 reactions and 3 genes.
The model file names no subsystems; reactions are grouped by the subsystem or pathway that their identifiers have in BiGG, VMH, KEGG or MetaCyc, so a group may be only a fragment of its pathway.

reaction | equation | compartment | EC | gene rule | PMID
rxn01276_c0: D-Gluconate:NAD+ 5-oxidoreductase | NAD + GLCN <=> NADH + H+ + 5-Dehydrogluconate | cytosol_0 | 1.1.1.69 | 6666666.653812.peg.5007 or 6666666.653812.peg.3692 | -
rxn01278_c0: D-Gluconate:NADP+ 5-oxidoreductase | NADP + GLCN <=> NADPH + H+ + 5-Dehydrogluconate | cytosol_0 | 1.1.1.69 | 6666666.653812.peg.3692 or 6666666.653812.peg.5007 | -
rxn03954_c0: L-Idonate:NADP oxidoreductase | NADP + L-Idonate <=> NADPH + H+ + 5-Dehydrogluconate | cytosol_0 | 1.1.1.128, 1.1.1.264 | 6666666.653812.peg.5245 or 6666666.653812.peg.5245 | -
rxn03953_c0: L-Idonate:NAD oxidoreductase | NAD + L-Idonate <=> NADH + H+ + 5-Dehydrogluconate | cytosol_0 | 1.1.1.264, 1.1.1.366 | 6666666.653812.peg.5245 or 6666666.653812.peg.5245 | -

Genes: 6666666.653812.peg.5007, 6666666.653812.peg.3692, 6666666.653812.peg.5245